Vitamin B2 metabolism in Enterococcus faecalis TX0109
Subsystem of AGORA2 Enterococcus faecalis TX0109, a genome-scale metabolic model of Enterococcus faecalis TX0109, version 2.01. It holds 8 reactions and 12 genes.

1. diaminohydroxyphosphoribosylaminopyrimidine deaminase, EC 3.5.4.26
   2,5-Diamino-6-hydroxy-4-(5-phosphoribosylamino)-pyrimidine + H2O + H+ → 5-Amino-6-(5-phosphoribosylamino)uracil + Ammonium  (cytosol)
   Genes: WP_002405144.1

2. Ferroxidase, EC 1.16.3.1
   4 Fe2+ + 4 H+ + O2 → 4 Fe3+ + 2 H2O  (cytosol)
   Genes: HMPREF9505_RS11605

3. GTP diphosphokinase, EC 2.7.6.5
   ATP + GTP → AMP + Guanosine 3-diphosphate 5-triphosphate + H+  (cytosol)
   Genes: HMPREF9505_RS09780 or (WP_002357079.1 or HMPREF9505_RS08040 or WP_002356484.1)

4. 5-Nucleotidase (dTMP), EC 3.1.3.35, 3.1.3.5, 3.1.3.89
   H2O + NMN → phosphate + N-Ribosylnicotinamide  (cytosol)
   Genes: WP_002386325.1

5. pyrimidine phosphatase, EC 3.1.3.-
   5-Amino-6-(5-phosphoribitylamino)uracil + H2O → 4-(1-D-Ribitylamino)-5-aminouracil + phosphate  (cytosol)
   Genes: 749502.3.394.peg

6. Riboflavin Kinase, EC 2.7.1.26
   ATP + Riboflavin → ADP + FMN + H+  (cytosol)
   Genes: 749502.3.1538_17_19.peg

7. FMN Adenylyltransferase, EC 2.7.7.2
   ATP + FMN + H+ → FAD + Diphosphate  (cytosol)
   Genes: 749502.3.1538_17_19.peg

8. FMN reductase, EC 1.5.1.29
   FMN + H+ + NADH → Reduced FMN + NAD+  (cytosol)
   Genes: WP_002405238.1 or WP_002363762.1 or WP_002357432.1